AGORA2 Escherichia coli C639 08: N-glycan degradation
Organism: Escherichia coli C639 08
8 reactions and 8 genes.

1. CMP-N-acetylneuraminate:alpha-N-acetylneuraminyl-2,3-beta-D-galactoside alpha-2,8-N-acetylneuraminyltransferase
   CMP-N-acetyl-beta-neuraminate(2-) + alpha-N-acetylneuraminosyl-(2->3)-beta-D-galactosyl-(1->4)-beta-D-glucosylceramide(1-) <-> CMP + GD3 + H+  (cytosol)
   Genes: WP_000347214.1 or ECC63908_RS06555

2. CMP-N-acetylneuraminate:alpha-N-acetylneuraminyl-2,3-beta-D-galactoside alpha-2,8-N-acetylneuraminyltransferase
   alpha-N-Acetylneuraminyl-2,3-beta-D-galactosyl-R + CMP-N-acetyl-beta-neuraminate(2-) <-> alpha-N-Acetylneuraminyl-2,8-alpha-N-acetylneuraminyl-2,3-beta-D- galactosyl-R + CMP + H+  (cytosol)
   Genes: WP_000347214.1 or ECC63908_RS06555

3. Acylneuraminyl hydrolase
   N-acetylneuraminate + GT1b <-> GQ1 + H2O  (cytosol)
   Genes: WP_000871485.1

4. Acylneuraminyl hydrolase
   N-acetylneuraminate + D-galactosyl-N-acylsphingosine + H+ <-> N-Acetylneuraminyl-Galactosylceramide + H2O  (cytosol)
   Genes: WP_000871485.1

5. beta-L-galactose-1-phosphate phosphohydrolase
   D-galactopyranose 1-phosphate + H2O <-> L-Galactose + phosphate  (cytosol)
   Genes: WP_001298457.1

6. Dolichyl-beta-D-mannosyl-phosphate dolichylphosphohydrolase
   Dolichyl phosphate D-mannose, human liver homolog + 10 H2O <-> dolichyl phosphate(2-) + 10 H+ + 10 D-Mannose  (cytosol)
   Genes: WP_001361529.1

7. D-Galactosyl-N-acetyl-D-galactosaminyl-(N-acetylneuraminyl)-D- galactosyl-D-glucosylceramide galactohydrolase
   ganglioside GM1 + H2O <-> N-Acetyl-D-galactosaminyl-1,4-beta-N-acetylneuraminyl-2,3-alpha-D- galactosyl-1,4-beta-D-glucosylceramide + D-Galactose  (cytosol)
   Genes: ECC63908_RS10070

8. UDP-alpha-D-galactose:D-galactosyl-(1->4)-beta-D-glucosyl-R 3-beta-galactosyltransferase
   D-Galactosyl-1,4-beta-D-glucosyl-R + UDP-D-galactose(2-) <-> D-Galactosyl-1,3-beta-D-galactosyl-1,4-beta-D-glucosyl-R + H+ + UDP  (cytosol)
   Genes: ECC63908_RS02040 or WP_000139674.1

Genes: WP_000347214.1, ECC63908_RS06555, WP_000871485.1, WP_001298457.1, WP_001361529.1, ECC63908_RS10070, ECC63908_RS02040, WP_000139674.1